72361.9 (emmamglass/ProbioticsAndWomensHealth): Aminobenzoate degradation
Organism: Bacillus vallismortis
7 reactions and 15 genes.
The model file names no subsystems; reactions are grouped by the subsystem or pathway that their identifiers have in BiGG, VMH, KEGG or MetaCyc, so a group may be only a fragment of its pathway.
The model names genes by KEGG entries, such as bsl:A7A1_2129. These are probably homologs, not this organism's own genes.

1. 4-Hydroxybenzoate Carboxy-Lyase (Phenol-Forming) (rxn00921_c), EC 4.1.1.61
   4-Hydroxybenzoate + H+ → Phenol + CO2  (cytosol)
   Genes: bsl:A7A1_2129 or bit:BIS30_12395 or bsl:A7A1_2130 or bsy:I653_01830

2. 4-Nitrophenylphosphatase (rxn27618_c), EC 3.1.3.1, 3.1.3.2, 3.1.3.41
   4-Nitrophenyl phosphate + H2O ⇌ PNP + Phosphate  (cytosol)
   Genes: clj:CLJU_c33070 or bsu:BSU32290 or ths:TES1_0014

3. vanillin:NAD oxidoreductase (rxn03969_c), EC 1.2.1.67
   Vanillin + H2O + NAD ⇌ Vanillate + NADH + 2 H+  (cytosol)
   Genes: bss:BSUW23_03745 or pstg:E8M01_18255

4. 3-hydroxy-5-oxohexanoyl-CoA:acetate CoA-transferase (rxn07623_c), EC 2.8.3.-, 2.8.3.8
   3-Hydroxy-5-oxohexanoate + Acetyl-CoA ⇌ 3-Hydroxy-5-oxohexanoyl-CoA + Acetate  (cytosol)
   Genes: bss:BSUW23_10550 or bst:GYO_2381

5. Acylamide aminohydrolase (rxn03869_c), EC 3.5.1.4
   Benzamide + H2O → NH3 + Benzoate  (cytosol)
   Genes: vei:Veis_0353 or lagg:B0E33_10030

6. Benzoyl phosphate phosphohydrolase (rxn01034_c), EC 3.6.1.7
   Benzoyl phosphate + H2O → Phosphate + H+ + Benzoate  (cytosol)
   Genes: bjs:MY9_0855

7. rxn07541 (rxn07541_c), EC 1.7.1.-
   o-Nitrobenzoate + 2 NADPH + 2 H+ ⇌ o-Hydroxylaminobenzoate + H2O + 2 NADP  (cytosol)
   Genes: ag:BAF56676